# Cardiolipin Biosynthesis CL(18:2(9Z,12Z)/18:2(9Z,12Z)/22:5(4Z,7Z,10Z,13Z,16Z)/18:4(6Z,9Z,12Z,15Z)) (SMP0657657)

Organism: Rattus norvegicus
Category: Metabolite Pathway / Metabolic

## Summary
Cardiolipin (CL) is an important component of the inner mitochondrial membrane where it constitutes about 20% of the total lipid composition. It is essential for the optimal function of numerous enzymes that are involved in mitochondrial energy metabolism (Wikipedia). Cardiolipin biosynthesis occurs mainly in the mitochondria, but there also exists an alternative synthesis route for CDP-diacylglycerol that takes place in the endoplasmic reticulum. This second route may supplement this pathway. All membrane-localized enzymes are coloured dark green in the image. First, dihydroxyacetone phosphate (or glycerone phosphate) from glycolysis is used by the cytosolic enzyme glycerol-3-phosphate dehydrogenase [NAD(+)] to synthesize sn-glycerol 3-phosphate. Second, the mitochondrial outer membrane enzyme glycerol-3-phosphate acyltransferase esterifies an acyl-group to the sn-1 position of sn-glycerol 3-phosphate to form 1-acyl-sn-glycerol 3-phosphate (lysophosphatidic acid or LPA). Third, the enzyme 1-acyl-sn-glycerol-3-phosphate acyltransferase converts LPA into phosphatidic acid (PA or 1,2-diacyl-sn-glycerol 3-phosphate) by esterifying an acyl-group to the sn-2 position of the glycerol backbone. PA is then transferred to the inner mitochondrial membrane to continue cardiolipin synthesis. Fourth, magnesium-dependent phosphatidate cytidylyltransferase catalyzes the conversion of PA into CDP-diacylglycerol. Fifth, CDP-diacylglycerol--glycerol-3-phosphate 3-phosphatidyltransferase synthesizes phosphatidylglycerophosphate (PGP). Sixth, phosphatidylglycerophosphatase and protein-tyrosine phosphatase dephosphorylates PGP to form phosphatidylglycerol (PG). Last, cardiolipin synthase catalyzes the synthesis of cardiolipin by transferring a phosphatidyl group from a second CDP-diacylglycerol to PG. It requires a divalent metal cation cofactor.

## References
PMID 15057822, PMID 22673903, PMID 15489334, PMID 15632090